One subsystem of 286636.3 (emmamglass/PATHGENN), a genome-scale metabolic model of Streptococcus pyogenes MGAS10394: 4 reactions and 8 genes.
The model file names no subsystems; reactions are grouped by the subsystem or pathway that their identifiers have in BiGG, VMH, KEGG or MetaCyc, so a group may be only a fragment of its pathway.
Identifiers like vil:CFK37_11325 are KEGG genes, often of other species, which seem to stand in for this genome's matching genes.

- 5-Amino-6--5-phosphoribitylaminouracil + H2O -> 4--1-D-Ribitylamino-5-aminouracil + Phosphate in the cytosol. 5-amino-6-(5-phosphoribitylamino)uracil phosphatase (EC 3.1.3.-, 3.1.3.104), encoded by vil:CFK37_11325 or spi:MGAS10750_Spy1537 or grc:GI584_04665 or bay:RBAM_004270 or bmet:BMMGA3_09445.
- Riboflavin + ATP <-> FMN + ADP in the cytosol. ATP:riboflavin 5'-phosphotransferase (EC 2.7.1.26), encoded by sbr:SY1_23010 or spa:M6_Spy0950.
- ATP + FMN -> FAD + PPi in the cytosol. ATP:FMN adenylyltransferase (EC 2.7.7.2), encoded by sbr:SY1_23010 or spa:M6_Spy0950.
- H2O + FMN -> Phosphate + H+ + Riboflavin in the cytosol. Fmn Hydrolase (EC 3.1.3.-, 3.1.3.102, 3.1.3.2), encoded by spy:SPy_1113.

Genes: sbr:SY1_23010, spa:M6_Spy0950, vil:CFK37_11325, spi:MGAS10750_Spy1537, grc:GI584_04665, bay:RBAM_004270, bmet:BMMGA3_09445, spy:SPy_1113

Subsystem: Riboflavin metabolism